Pathway: Biosynthesis of amino acids - Haloprofundus sp. MHR1
KEGG pathway halm01230
Organism: Haloprofundus sp. MHR1 (Prokaryotes > Archaea > Methanobacteriota > Haloprofundus)
Derived from the reference map by orthology, which does not show that the pathway is active here.
Class: Pathway map

This map presents a modular architecture of the biosynthesis pathways of twenty amino acids, which may be viewed as consisting of the core part and its extensions. The core part is the KEGG module for conversion of three-carbon compounds from glyceraldehyde-3P to pyruvate, together with the pathways around serine and glycine. This KEGG module is the most conserved one in the KEGG MODULE database and is found in almost all the completely sequenced genomes. The extensions are the pathways containing the reaction modules RM001, RM033, RM032, and RM002 for biosynthesis of branched-chain amino acids (left) and basic amino acids (bottom), and the pathways for biosynthesis of histidine and aromatic amino acids (top right). It is interesting to note that the so-called essential amino acids that cannot be synthesized in human and other organisms generally appear in these extensions. Furthermore, the bottom extension of basic amino acids appears to be most divergent containing multiple pathways for lysine biosynthesis and multiple gene sets for arginine biosynthesis.

Valine/isoleucine biosynthesis, pyruvate => valine / 2-oxobutanoate => isoleucine (module M00019, complete in this genome)
1) Pyruvate => (S)-2-Acetolactate. (S)-2-Acetolactate + CO2 <=> 2 Pyruvate (R00226, EC 2.2.1.6). Catalysed by acetolactate synthase I/II/III large subunit: ilvB (FCF25_14440), FCF25_14705; acetolactate synthase I/III small subunit: ilvN (FCF25_14435).
2) (S)-2-Acetolactate <=> 3-Hydroxy-3-methyl-2-oxobutanoic acid (R05071, EC 1.1.1.86). Catalysed by ketol-acid reductoisomerase: ilvC (FCF25_00555), ilvC (FCF25_14430).
3) 3-Hydroxy-3-methyl-2-oxobutanoic acid => (R)-2,3-Dihydroxy-3-methylbutanoate. (R)-2,3-Dihydroxy-3-methylbutanoate + NADP+ <=> 3-Hydroxy-3-methyl-2-oxobutanoic acid + NADPH + H+ (R04440, EC 1.1.1.86). Catalysed by ketol-acid reductoisomerase: ilvC.
Alternative to steps 2-3: (S)-2-Acetolactate => (R)-2,3-Dihydroxy-3-methylbutanoate. (R)-2,3-Dihydroxy-3-methylbutanoate + NADP+ <=> (S)-2-Acetolactate + NADPH + H+ (R04439, EC 1.1.1.86). Catalysed by ketol-acid reductoisomerase: ilvC.
4) (R)-2,3-Dihydroxy-3-methylbutanoate => 3-Methyl-2-oxobutanoic acid. (R)-2,3-Dihydroxy-3-methylbutanoate <=> 3-Methyl-2-oxobutanoic acid + H2O (R04441, EC 4.2.1.9). Catalysed by dihydroxy-acid dehydratase: ilvD (FCF25_03950).
5) 3-Methyl-2-oxobutanoic acid <=> L-Valine. L-Valine + 2-Oxoglutarate <=> 3-Methyl-2-oxobutanoic acid + L-Glutamate (R01214, EC 2.6.1.42). Catalysed by branched-chain amino acid aminotransferase: FCF25_08490, FCF25_10950.
6) New starting compound: 2-Oxobutanoate => (S)-2-Aceto-2-hydroxybutanoate. Pyruvate + 2-Oxobutanoate <=> (S)-2-Aceto-2-hydroxybutanoate + CO2 (R08648, EC 2.2.1.6). Catalysed by acetolactate synthase I/II/III large subunit: ilvB, FCF25_14705; acetolactate synthase I/III small subunit: ilvN.
7) (S)-2-Aceto-2-hydroxybutanoate <=> (R)-3-Hydroxy-3-methyl-2-oxopentanoate (R05069, EC 1.1.1.86). Catalysed by ketol-acid reductoisomerase: ilvC.
8) (R)-3-Hydroxy-3-methyl-2-oxopentanoate => (R)-2,3-Dihydroxy-3-methylpentanoate. (R)-2,3-Dihydroxy-3-methylpentanoate + NADP+ <=> (R)-3-Hydroxy-3-methyl-2-oxopentanoate + NADPH + H+ (R05068, EC 1.1.1.86). Catalysed by ketol-acid reductoisomerase: ilvC.
9) (R)-2,3-Dihydroxy-3-methylpentanoate => (S)-3-Methyl-2-oxopentanoic acid. (R)-2,3-Dihydroxy-3-methylpentanoate <=> (S)-3-Methyl-2-oxopentanoic acid + H2O (R05070, EC 4.2.1.9). Catalysed by dihydroxy-acid dehydratase: ilvD.
10) (S)-3-Methyl-2-oxopentanoic acid <=> L-Isoleucine. L-Isoleucine + 2-Oxoglutarate <=> (S)-3-Methyl-2-oxopentanoic acid + L-Glutamate (R02199, EC 2.6.1.42). Catalysed by branched-chain amino acid aminotransferase: FCF25_08490, FCF25_10950.

Histidine biosynthesis, PRPP => histidine (module M00026, complete in this genome)
1) 5-Phospho-alpha-D-ribose 1-diphosphate => 1-(5-Phospho-D-ribosyl)-ATP. 1-(5-Phospho-D-ribosyl)-ATP + Diphosphate <=> ATP + 5-Phospho-alpha-D-ribose 1-diphosphate (R01071, EC 2.4.2.17). Catalysed by ATP phosphoribosyltransferase: FCF25_07450.
2) 1-(5-Phospho-D-ribosyl)-ATP => Phosphoribosyl-AMP. 1-(5-Phospho-D-ribosyl)-ATP + H2O <=> Phosphoribosyl-AMP + Diphosphate (R04035, EC 3.6.1.31). Catalysed by phosphoribosyl-ATP pyrophosphohydrolase: hisE (FCF25_08115).
3) Phosphoribosyl-AMP => 5-(5-Phospho-D-ribosylaminoformimino)-1-(5-phosphoribosyl)-imidazole-4-carboxamide. Phosphoribosyl-AMP + H2O <=> 5-(5-Phospho-D-ribosylaminoformimino)-1-(5-phosphoribosyl)-imidazole-4-carboxamide (R04037, EC 3.5.4.19). Catalysed by phosphoribosyl-AMP cyclohydrolase: hisI (FCF25_06395).
4) 5-(5-Phospho-D-ribosylaminoformimino)-1-(5-phosphoribosyl)-imidazole-4-carboxamide <=> N-(5'-Phospho-D-1'-ribulosylformimino)-5-amino-1-(5''-phospho-D-ribosyl)-4-imidazolecarboxamide (R04640, EC 5.3.1.16). Catalysed by phosphoribosylformimino-5-aminoimidazole carboxamide ribotide isomerase: FCF25_06420.
5) N-(5'-Phospho-D-1'-ribulosylformimino)-5-amino-1-(5''-phospho-D-ribosyl)-4-imidazolecarboxamide => D-erythro-1-(Imidazol-4-yl)glycerol 3-phosphate. N-(5'-Phospho-D-1'-ribulosylformimino)-5-amino-1-(5''-phospho-D-ribosyl)-4-imidazolecarboxamide + L-Glutamine <=> D-erythro-1-(Imidazol-4-yl)glycerol 3-phosphate + 1-(5'-Phosphoribosyl)-5-amino-4-imidazolecarboxamide + L-Glutamate (R04558, EC 4.3.2.10). Catalysed by imidazole glycerol-phosphate synthase subunit HisF: hisF (FCF25_12125); imidazole glycerol-phosphate synthase subunit HisH: hisH (FCF25_08185).
6) D-erythro-1-(Imidazol-4-yl)glycerol 3-phosphate => 3-(Imidazol-4-yl)-2-oxopropyl phosphate. D-erythro-1-(Imidazol-4-yl)glycerol 3-phosphate <=> 3-(Imidazol-4-yl)-2-oxopropyl phosphate + H2O (R03457, EC 4.2.1.19). Catalysed by imidazoleglycerol-phosphate dehydratase: hisB (FCF25_06425).
7) 3-(Imidazol-4-yl)-2-oxopropyl phosphate => L-Histidinol phosphate. L-Histidinol phosphate + 2-Oxoglutarate <=> 3-(Imidazol-4-yl)-2-oxopropyl phosphate + L-Glutamate (R03243, EC 2.6.1.9). Catalysed by histidinol-phosphate aminotransferase: FCF25_13085.
8) L-Histidinol phosphate => L-Histidinol. L-Histidinol phosphate + H2O <=> L-Histidinol + Orthophosphate (R03013, EC 3.1.3.15). Catalysed by histidinol-phosphatase (PHP family): FCF25_02710.
9) L-Histidinol => L-Histidinal. L-Histidinol + NAD+ <=> L-Histidinal + NADH + H+ (R03012, EC 1.1.1.23). Catalysed by histidinol dehydrogenase: hisD (FCF25_04635).
10) L-Histidinal => L-Histidine. L-Histidinal + H2O + NAD+ <=> L-Histidine + NADH + H+ (R01163, EC 1.1.1.23). Catalysed by histidinol dehydrogenase: hisD.

Glycolysis, core module involving three-carbon compounds (module M00002, complete in this genome)
1) Glycerone phosphate <=> D-Glyceraldehyde 3-phosphate. D-Glyceraldehyde 3-phosphate <=> Glycerone phosphate (R01015, EC 5.3.1.1). Catalysed by triosephosphate isomerase (TIM): tpiA (FCF25_13110).
2) D-Glyceraldehyde 3-phosphate <=> 3-Phospho-D-glyceroyl phosphate. D-Glyceraldehyde 3-phosphate + Orthophosphate + NAD+ <=> 3-Phospho-D-glyceroyl phosphate + NADH + H+ (R01061, EC 1.2.1.12, 1.2.1.59). Catalysed by glyceraldehyde 3-phosphate dehydrogenase (phosphorylating): gap (FCF25_09260); glyceraldehyde-3-phosphate dehydrogenase (NAD(P)+) (phosphorylating): FCF25_09235. Alternatively: D-Glyceraldehyde 3-phosphate + Orthophosphate + NADP+ <=> 3-Phospho-D-glyceroyl phosphate + NADPH + H+ (R01063, EC 1.2.1.59). Catalysed by glyceraldehyde-3-phosphate dehydrogenase (NAD(P)+) (phosphorylating): FCF25_09235.
3) 3-Phospho-D-glyceroyl phosphate <=> 3-Phospho-D-glycerate. ATP + 3-Phospho-D-glycerate <=> ADP + 3-Phospho-D-glyceroyl phosphate (R01512, EC 2.7.2.3). Catalysed by phosphoglycerate kinase: FCF25_09250.
4) 3-Phospho-D-glycerate <=> 2-Phospho-D-glycerate. 2-Phospho-D-glycerate <=> 3-Phospho-D-glycerate (R01518, EC 5.4.2.12). Catalysed by 2,3-bisphosphoglycerate-independent phosphoglycerate mutase: FCF25_04060.
5) 2-Phospho-D-glycerate <=> Phosphoenolpyruvate. 2-Phospho-D-glycerate <=> Phosphoenolpyruvate + H2O (R00658, EC 4.2.1.11). Catalysed by enolase 1/2/3: FCF25_05025.
6) Phosphoenolpyruvate => Pyruvate. ATP + Pyruvate <=> ADP + Phosphoenolpyruvate (R00200, EC 2.7.1.40). Catalysed by pyruvate kinase: pyk (FCF25_10510).

Tryptophan biosynthesis, chorismate => tryptophan (module M00023, complete in this genome)
1) Chorismate => Anthranilate. Chorismate + Ammonia <=> Anthranilate + Pyruvate + H2O (R00985, EC 4.1.3.27). Catalysed by anthranilate synthase component I: trpE (FCF25_03250), FCF25_10940; anthranilate synthase component II: FCF25_03245, FCF25_10945. Alternatively: Chorismate + L-Glutamine <=> Anthranilate + Pyruvate + L-Glutamate (R00986, EC 4.1.3.27). Catalysed by anthranilate synthase component I: trpE, FCF25_10940; anthranilate synthase component II: FCF25_03245, FCF25_10945.
2) Anthranilate => N-(5-Phospho-D-ribosyl)anthranilate. N-(5-Phospho-D-ribosyl)anthranilate + Diphosphate <=> Anthranilate + 5-Phospho-alpha-D-ribose 1-diphosphate (R01073, EC 2.4.2.18). Catalysed by anthranilate phosphoribosyltransferase: FCF25_02605, trpD (FCF25_03260).
3) N-(5-Phospho-D-ribosyl)anthranilate <=> 1-(2-Carboxyphenylamino)-1-deoxy-D-ribulose 5-phosphate (R03509, EC 5.3.1.24). Catalysed by phosphoribosylanthranilate isomerase: FCF25_03255.
4) 1-(2-Carboxyphenylamino)-1-deoxy-D-ribulose 5-phosphate => Indoleglycerol phosphate. 1-(2-Carboxyphenylamino)-1-deoxy-D-ribulose 5-phosphate <=> Indoleglycerol phosphate + CO2 + H2O (R03508, EC 4.1.1.48). Catalysed by indole-3-glycerol phosphate synthase: FCF25_10580.
5) Indoleglycerol phosphate => L-Tryptophan. L-Serine + Indoleglycerol phosphate <=> L-Tryptophan + D-Glyceraldehyde 3-phosphate + H2O (R02722, EC 4.2.1.20). Catalysed by tryptophan synthase alpha chain: FCF25_10570; tryptophan synthase beta chain: trpB (FCF25_10575).

Threonine biosynthesis, aspartate => homoserine => threonine (module M00018, complete in this genome)
1) L-Aspartate => 4-Phospho-L-aspartate. ATP + L-Aspartate <=> ADP + 4-Phospho-L-aspartate (R00480, EC 2.7.2.4). Catalysed by aspartate kinase: FCF25_06725.
2) 4-Phospho-L-aspartate => L-Aspartate 4-semialdehyde. L-Aspartate 4-semialdehyde + Orthophosphate + NADP+ <=> 4-Phospho-L-aspartate + NADPH + H+ (R02291, EC 1.2.1.11). Catalysed by aspartate-semialdehyde dehydrogenase: asd (FCF25_04610).
3) L-Aspartate 4-semialdehyde => L-Homoserine. L-Homoserine + NAD+ <=> L-Aspartate 4-semialdehyde + NADH + H+ (R01773, EC 1.1.1.3). Catalysed by homoserine dehydrogenase: FCF25_09110. Alternatively: L-Homoserine + NADP+ <=> L-Aspartate 4-semialdehyde + NADPH + H+ (R01775, EC 1.1.1.3). Catalysed by homoserine dehydrogenase: FCF25_09110.
4) L-Homoserine => O-Phospho-L-homoserine. ATP + L-Homoserine <=> ADP + O-Phospho-L-homoserine (R01771, EC 2.7.1.39). Catalysed by homoserine kinase: FCF25_03545.
5) O-Phospho-L-homoserine => L-Threonine. O-Phospho-L-homoserine + H2O <=> L-Threonine + Orthophosphate (R01466, EC 4.2.3.1). Catalysed by threonine synthase: FCF25_06560, thrC (FCF25_07200), FCF25_08425, FCF25_11045.

Ornithine biosynthesis, mediated by LysW, glutamate => ornithine (module M00763, complete in this genome)
1) L-Glutamate => LysW-L-glutamate. L-Glutamate + alpha-Aminoadipate carrier protein LysW + ATP <=> LysW-L-glutamate + ADP + Orthophosphate (R10929, EC 6.3.2.60). Catalysed by glutamate---[amino group carrier protein] ligase: lysX (FCF25_06925).
2) LysW-L-glutamate => LysW-L-glutamyl 5-phosphate. LysW-L-glutamate + ATP <=> LysW-L-glutamyl 5-phosphate + ADP (R10930, EC 2.7.2.19). Catalysed by [amino group carrier protein]-L-2-aminoadipate/L-glutamate 6-kinase: FCF25_06935.
3) LysW-L-glutamyl 5-phosphate => LysW-L-glutamate 5-semialdehyde. LysW-L-glutamyl 5-phosphate + NADPH + H+ <=> LysW-L-glutamate 5-semialdehyde + NADP+ + Orthophosphate (R10931, EC 1.2.1.106). Catalysed by [amino group carrier protein]-6-phospho-L-2-aminoadipate/5-phospho-L-glutamate reductase: FCF25_06930.
4) LysW-L-glutamate 5-semialdehyde => LysW-L-ornithine. LysW-L-glutamate 5-semialdehyde + L-Glutamate <=> LysW-L-ornithine + 2-Oxoglutarate (R10932, EC 2.6.1.-). Catalysed by [amino-group carrier protein]-gamma-(L-lysyl/L-ornithyl)-L-glutamate aminotransferase: FCF25_06940.
5) LysW-L-ornithine => L-Ornithine. LysW-L-ornithine + H2O <=> L-Ornithine + alpha-Aminoadipate carrier protein LysW (R10933, EC 3.5.1.132). Catalysed by [amino group carrier protein]-lysine/ornithine hydrolase: FCF25_06945.

Isoleucine biosynthesis, pyruvate => 2-oxobutanoate (module M00535, complete in this genome)
1) Pyruvate => (R)-2-Methylmalate. Acetyl-CoA + Pyruvate + H2O <=> (R)-2-Methylmalate + CoA (R07399, EC 2.3.3.21). Catalysed by (R)-citramalate synthase: FCF25_10150.
2) (R)-2-Methylmalate => 2-Methylmaleate. (R)-2-Methylmalate <=> 2-Methylmaleate + H2O (R03896, EC 4.2.1.35). Catalysed by 3-isopropylmalate/(R)-2-methylmalate dehydratase large subunit: leuC (FCF25_14420); 3-isopropylmalate/(R)-2-methylmalate dehydratase small subunit: leuD (FCF25_14415).
3) 2-Methylmaleate => D-erythro-3-Methylmalate. 2-Methylmaleate + H2O <=> D-erythro-3-Methylmalate (R03898, EC 4.2.1.35). Catalysed by 3-isopropylmalate/(R)-2-methylmalate dehydratase large subunit: leuC; 3-isopropylmalate/(R)-2-methylmalate dehydratase small subunit: leuD.
4) D-erythro-3-Methylmalate => 2-Oxobutanoate. 2-Oxobutanoate + CO2 + NADH + H+ <=> D-erythro-3-Methylmalate + NAD+ (R00994, EC 1.1.1.85). Catalysed by 3-isopropylmalate dehydrogenase: FCF25_14410.

Arginine biosynthesis, ornithine => arginine (module M00844, complete in this genome)
1) Carbamoyl phosphate + L-Ornithine => L-Citrulline. Carbamoyl phosphate + L-Ornithine <=> Orthophosphate + L-Citrulline (R01398, EC 2.1.3.3). Catalysed by ornithine carbamoyltransferase: argF (FCF25_06950).
2) L-Citrulline + L-Aspartate => N-(L-Arginino)succinate. ATP + L-Citrulline + L-Aspartate <=> AMP + Diphosphate + N-(L-Arginino)succinate (R01954, EC 6.3.4.5). Catalysed by argininosuccinate synthase: FCF25_06910.
3) N-(L-Arginino)succinate => L-Arginine + Fumarate. N-(L-Arginino)succinate <=> Fumarate + L-Arginine (R01086, EC 4.3.2.1). Catalysed by argininosuccinate lyase: argH (FCF25_06915).

Cysteine biosynthesis, serine => cysteine (module M00021, complete in this genome)
1) L-Serine => O-Acetyl-L-serine. L-Serine + Acetyl-CoA <=> O-Acetyl-L-serine + CoA (R00586, EC 2.3.1.30). Catalysed by serine O-acetyltransferase: cysE (FCF25_04160).
2) O-Acetyl-L-serine + Hydrogen sulfide => L-Cysteine. O-Acetyl-L-serine + Hydrogen sulfide <=> L-Cysteine + Acetate (R00897, EC 2.5.1.47). Catalysed by cysteine synthase: FCF25_15210.

Citrate cycle, first carbon oxidation, oxaloacetate => 2-oxoglutarate (module M00010, complete in this genome)
1) Oxaloacetate + Acetyl-CoA => Citrate. Citrate + CoA <=> Acetyl-CoA + H2O + Oxaloacetate (R00351, EC 2.3.3.5). Catalysed by 2-methylcitrate synthase: FCF25_08385.
2) Citrate => Isocitrate. Reaction R01325 then R01900 or R01324. No gene is listed for this step.
3) Isocitrate => 2-Oxoglutarate. Isocitrate + NADP+ <=> Oxalosuccinate + NADPH + H+ (R01899, EC 1.1.1.42). Catalysed by isocitrate dehydrogenase: icd (FCF25_02805). Then: Oxalosuccinate <=> 2-Oxoglutarate + CO2 (R00268, EC 1.1.1.42). Catalysed by isocitrate dehydrogenase: icd. Alternatively: Isocitrate + NADP+ <=> 2-Oxoglutarate + CO2 + NADPH + H+ (R00267, EC 1.1.1.42). Catalysed by isocitrate dehydrogenase: icd.

Lysine biosynthesis, succinyl-DAP pathway, aspartate => lysine (module M00016, partly present)
1) L-Aspartate => 4-Phospho-L-aspartate. Reaction R00480 (FCF25_06725), as in step 1 of module M00018.
2) 4-Phospho-L-aspartate => L-Aspartate 4-semialdehyde. Reaction R02291 (asd), as in step 2 of module M00018.
3) L-Aspartate 4-semialdehyde => (2S,4S)-4-Hydroxy-2,3,4,5-tetrahydrodipicolinate. L-Aspartate 4-semialdehyde + Pyruvate <=> (2S,4S)-4-Hydroxy-2,3,4,5-tetrahydrodipicolinate + H2O (R10147, EC 4.3.3.7). Catalysed by 4-hydroxy-tetrahydrodipicolinate synthase: FCF25_00930, FCF25_11675.
4) (2S,4S)-4-Hydroxy-2,3,4,5-tetrahydrodipicolinate => 2,3,4,5-Tetrahydrodipicolinate. 2,3,4,5-Tetrahydrodipicolinate + NAD+ + H2O <=> (2S,4S)-4-Hydroxy-2,3,4,5-tetrahydrodipicolinate + NADH + H+ (R04198, EC 1.17.1.8). Catalysed by 4-hydroxy-tetrahydrodipicolinate reductase: dapB (FCF25_11680). Alternatively: 2,3,4,5-Tetrahydrodipicolinate + NADP+ + H2O <=> (2S,4S)-4-Hydroxy-2,3,4,5-tetrahydrodipicolinate + NADPH + H+ (R04199, EC 1.17.1.8). Catalysed by 4-hydroxy-tetrahydrodipicolinate reductase: dapB.
5) 2,3,4,5-Tetrahydrodipicolinate => N-Succinyl-2-L-amino-6-oxoheptanedioate. Succinyl-CoA + 2,3,4,5-Tetrahydrodipicolinate + H2O <=> CoA + N-Succinyl-2-L-amino-6-oxoheptanedioate (R04365, EC 2.3.1.117). Catalysed by 2,3,4,5-tetrahydropyridine-2,6-dicarboxylate N-succinyltransferase: FCF25_11685.
6) N-Succinyl-2-L-amino-6-oxoheptanedioate => N-Succinyl-LL-2,6-diaminoheptanedioate. Reaction R04475. No gene is listed for this step.
7) N-Succinyl-LL-2,6-diaminoheptanedioate => LL-2,6-Diaminoheptanedioate. N-Succinyl-LL-2,6-diaminoheptanedioate + H2O <=> Succinate + LL-2,6-Diaminoheptanedioate (R02734, EC 3.5.1.18). Catalysed by succinyl-diaminopimelate desuccinylase: FCF25_04345, FCF25_11700.
8) LL-2,6-Diaminoheptanedioate <=> meso-2,6-Diaminoheptanedioate (R02735, EC 5.1.1.7). Catalysed by diaminopimelate epimerase: dapF (FCF25_11695).
9) meso-2,6-Diaminoheptanedioate => L-Lysine. meso-2,6-Diaminoheptanedioate <=> L-Lysine + CO2 (R00451, EC 4.1.1.20). Catalysed by diaminopimelate decarboxylase: lysA (FCF25_11690).

Methionine biosynthesis, aspartate => homoserine => methionine (module M00017, partly present)
1) L-Aspartate => 4-Phospho-L-aspartate. Reaction R00480 (FCF25_06725), as in step 1 of module M00018.
2) 4-Phospho-L-aspartate => L-Aspartate 4-semialdehyde. Reaction R02291 (asd), as in step 2 of module M00018.
3) L-Aspartate 4-semialdehyde => L-Homoserine. Reaction R01773 (FCF25_09110), as in step 3 of module M00018. Alternatively: Reaction R01775 (FCF25_09110), as in step 3 of module M00018.
4) L-Homoserine => O-Succinyl-L-homoserine. Succinyl-CoA + L-Homoserine <=> CoA + O-Succinyl-L-homoserine (R01777, EC 2.3.1.46). Catalysed by homoserine O-acetyltransferase/O-succinyltransferase: metX (FCF25_06590).
5) O-Succinyl-L-homoserine => L-Cystathionine. Reaction R03260. No gene is listed for this step.
6) From the product of step 3: L-Homoserine => O-Phospho-L-homoserine. Reaction R01771 (FCF25_03545), as in step 4 of module M00018.
7) O-Phospho-L-homoserine => L-Cystathionine. Reaction R13363. No gene is listed for this step.
8) L-Cystathionine => L-Homocysteine. Reaction R01286. No gene is listed for this step.
9) L-Homocysteine => L-Methionine. 5-Methyltetrahydropteroyltri-L-glutamate + L-Homocysteine <=> Tetrahydropteroyltri-L-glutamate + L-Methionine (R04405, EC 2.1.1.14). Catalysed by 5-methyltetrahydropteroyltriglutamate--homocysteine methyltransferase: FCF25_05200, FCF25_05205.

Shikimate pathway, phosphoenolpyruvate + erythrose-4P => chorismate (module M00022, partly present)
1) Phosphoenolpyruvate + D-Erythrose 4-phosphate => 2-Dehydro-3-deoxy-D-arabino-heptonate 7-phosphate. Reaction R01826. No gene is listed for this step.
2) 2-Dehydro-3-deoxy-D-arabino-heptonate 7-phosphate => 3-Dehydroquinate. Reaction R03083. No gene is listed for this step.
3) 3-Dehydroquinate => 3-Dehydroshikimate. 3-Dehydroquinate <=> 3-Dehydroshikimate + H2O (R03084, EC 4.2.1.10). Catalysed by 3-dehydroquinate dehydratase I: FCF25_10450.
4) 3-Dehydroshikimate => Shikimate. Shikimate + NADP+ <=> 3-Dehydroshikimate + NADPH + H+ (R02413, EC 1.1.1.25). Catalysed by shikimate dehydrogenase: FCF25_10930.
5) Shikimate => Shikimate 3-phosphate. ATP + Shikimate <=> ADP + Shikimate 3-phosphate (R02412, EC 2.7.1.71). Catalysed by shikimate kinase: FCF25_14125.
6) Shikimate 3-phosphate => 5-O-(1-Carboxyvinyl)-3-phosphoshikimate. Phosphoenolpyruvate + Shikimate 3-phosphate <=> Orthophosphate + 5-O-(1-Carboxyvinyl)-3-phosphoshikimate (R03460, EC 2.5.1.19). Catalysed by 3-phosphoshikimate 1-carboxyvinyltransferase: aroA (FCF25_13165).
7) 5-O-(1-Carboxyvinyl)-3-phosphoshikimate => Chorismate. 5-O-(1-Carboxyvinyl)-3-phosphoshikimate <=> Chorismate + Orthophosphate (R01714, EC 4.2.3.5). Catalysed by chorismate synthase: aroC (FCF25_13155).

Lysine biosynthesis, mediated by LysW, 2-aminoadipate => lysine (module M00031, partly present)
1) L-2-Aminoadipate => LysW-gamma-L-alpha-aminoadipate. Reaction R09775. No gene is listed for this step.
2) LysW-gamma-L-alpha-aminoadipate => LysW-gamma-L-alpha-aminoadipyl 6-phosphate. LysW-gamma-L-alpha-aminoadipate + ATP <=> LysW-gamma-L-alpha-aminoadipyl 6-phosphate + ADP (R09776, EC 2.7.2.17). Catalysed by [amino group carrier protein]-L-2-aminoadipate/L-glutamate 6-kinase: FCF25_06935.
3) LysW-gamma-L-alpha-aminoadipyl 6-phosphate => LysW-gamma-L-alpha-aminoadipate 6-semialdehyde. LysW-gamma-L-alpha-aminoadipyl 6-phosphate + NADPH + H+ <=> LysW-gamma-L-alpha-aminoadipate 6-semialdehyde + NADP+ + Orthophosphate (R09777, EC 1.2.1.103). Catalysed by [amino group carrier protein]-6-phospho-L-2-aminoadipate/5-phospho-L-glutamate reductase: FCF25_06930.
4) LysW-gamma-L-alpha-aminoadipate 6-semialdehyde => LysW-gamma-L-lysine. LysW-gamma-L-alpha-aminoadipate 6-semialdehyde + L-Glutamate <=> LysW-gamma-L-lysine + 2-Oxoglutarate (R09778, EC 2.6.1.118). Catalysed by [amino-group carrier protein]-gamma-(L-lysyl/L-ornithyl)-L-glutamate aminotransferase: FCF25_06940.
5) LysW-gamma-L-lysine => L-Lysine. LysW-gamma-L-lysine + H2O <=> L-Lysine + alpha-Aminoadipate carrier protein LysW (R09779, EC 3.5.1.130). Catalysed by [amino group carrier protein]-lysine/ornithine hydrolase: FCF25_06945.

Phenylalanine biosynthesis, chorismate => phenylpyruvate => phenylalanine (module M00024, partly present)
1) Chorismate <=> Prephenate (R01715, EC 5.4.99.5). Catalysed by chorismate mutase: FCF25_14120.
2) Prephenate => Phenylpyruvate. Prephenate <=> Phenylpyruvate + H2O + CO2 (R01373, EC 4.2.1.51). Catalysed by prephenate dehydratase: pheA (FCF25_08190).
3) Phenylpyruvate => L-Phenylalanine. L-Phenylalanine + 2-Oxoglutarate <=> Phenylpyruvate + L-Glutamate (R00694, EC 2.6.1.1, 2.6.1.9). Catalysed by aspartate aminotransferase: FCF25_00715, FCF25_10880, FCF25_12675, FCF25_14975; histidinol-phosphate aminotransferase: FCF25_13085.

Tyrosine biosynthesis, chorismate => HPP => tyrosine (module M00025, partly present)
1) Chorismate => Prephenate. Reaction R01715 (FCF25_14120), as in step 1 of module M00024.
2) Prephenate => 3-(4-Hydroxyphenyl)pyruvate. Prephenate + NAD+ <=> 3-(4-Hydroxyphenyl)pyruvate + CO2 + NADH + H+ (R01728, EC 1.3.1.12). Catalysed by prephenate dehydrogenase: FCF25_13195.
3) 3-(4-Hydroxyphenyl)pyruvate => L-Tyrosine. L-Tyrosine + 2-Oxoglutarate <=> 3-(4-Hydroxyphenyl)pyruvate + L-Glutamate (R00734, EC 2.6.1.1, 2.6.1.9). Catalysed by aspartate aminotransferase: FCF25_00715, FCF25_10880, FCF25_12675, FCF25_14975; histidinol-phosphate aminotransferase: FCF25_13085.

Serine biosynthesis, glycerate-3P => serine (module M00020, partly present)
1) 3-Phospho-D-glycerate <=> 3-Phosphonooxypyruvate. 3-Phospho-D-glycerate + NAD+ <=> 3-Phosphonooxypyruvate + NADH + H+ (R01513, EC 1.1.1.95). Catalysed by D-3-phosphoglycerate dehydrogenase / 2-oxoglutarate reductase: FCF25_06575.
2) 3-Phosphonooxypyruvate <=> O-Phospho-L-serine. Reaction R04173. No gene is listed for this step.
3) O-Phospho-L-serine => L-Serine. O-Phospho-L-serine + H2O <=> L-Serine + Orthophosphate (R00582, EC 3.1.3.3). Catalysed by phosphoserine phosphatase: serB (FCF25_06580).

Further reactions
N-Acetyl-L-citrulline => L-Citrulline. N-Acetyl-L-citrulline + H2O <=> Acetate + L-Citrulline (R09107, EC 3.5.1.16). Catalysed by acetylornithine deacetylase: FCF25_00595, FCF25_08610.
L-Threonine => 2-Oxobutanoate. L-Threonine <=> 2-Oxobutanoate + Ammonia (R00996, EC 4.3.1.19). Catalysed by threonine dehydratase: FCF25_04350, FCF25_08355, FCF25_14275.
L-Methionine => S-Adenosyl-L-methionine. Orthophosphate + Diphosphate + S-Adenosyl-L-methionine <=> ATP + L-Methionine + H2O (R00177, EC 2.5.1.6). Catalysed by S-adenosylmethionine synthetase: FCF25_15190.
L-Homocysteine => L-Cystathionine. O-Acetyl-L-serine + L-Homocysteine <=> L-Cystathionine + Acetate (R10305, EC 2.5.1.134). Catalysed by cystathionine beta-synthase (O-acetyl-L-serine): FCF25_14070.
L-Cystathionine => L-Cysteine. L-Cystathionine + H2O <=> L-Cysteine + Ammonia + 2-Oxobutanoate (R01001, EC 4.4.1.1). Catalysed by cystathionine gamma-lyase: FCF25_01280, FCF25_05165.
N-Acetylornithine => L-Ornithine. N-Acetylornithine + H2O <=> Acetate + L-Ornithine (R00669, EC 3.5.1.16). Catalysed by acetylornithine deacetylase: FCF25_00595, FCF25_08610.
L-Arginine => L-Ornithine + Urea. L-Arginine + H2O <=> L-Ornithine + Urea (R00551, EC 3.5.3.1). Catalysed by arginase: rocF (FCF25_14800).
D-Ribulose 5-phosphate <=> D-Ribose 5-phosphate. D-Ribose 5-phosphate <=> D-Ribulose 5-phosphate (R01056, EC 5.3.1.6). Catalysed by ribose 5-phosphate isomerase A: rpiA (FCF25_07600).
D-Fructose 1,6-bisphosphate <=> D-Glyceraldehyde 3-phosphate. D-Fructose 1,6-bisphosphate <=> Glycerone phosphate + D-Glyceraldehyde 3-phosphate (R01068, EC 4.1.2.13). Catalysed by fructose-bisphosphate aldolase, class I: FCF25_13655; fructose-bisphosphate aldolase / 2-amino-3,7-dideoxy-D-threo-hept-6-ulosonate synthase: FCF25_10565.
L-Arogenate => L-Phenylalanine. L-Arogenate <=> L-Phenylalanine + H2O + CO2 (R00691, EC 4.2.1.51). Catalysed by prephenate dehydratase: pheA.
D-Ribose 5-phosphate => 5-Phospho-alpha-D-ribose 1-diphosphate. ATP + D-Ribose 5-phosphate <=> AMP + 5-Phospho-alpha-D-ribose 1-diphosphate (R01049, EC 2.7.6.1). Catalysed by ribose-phosphate pyrophosphokinase: prs (FCF25_07840).
3-Methyl-2-oxobutanoic acid => alpha-Isopropylmalate. alpha-Isopropylmalate + CoA <=> Acetyl-CoA + 3-Methyl-2-oxobutanoic acid + H2O (R01213, EC 2.3.3.13). Catalysed by 2-isopropylmalate synthase: FCF25_14445.
alpha-Isopropylmalate => (2R,3S)-3-Isopropylmalate. (2R,3S)-3-Isopropylmalate <=> alpha-Isopropylmalate (R10170, EC 4.2.1.33). Catalysed by 3-isopropylmalate/(R)-2-methylmalate dehydratase large subunit: leuC; 3-isopropylmalate/(R)-2-methylmalate dehydratase small subunit: leuD.
(2R,3S)-3-Isopropylmalate => 4-Methyl-2-oxopentanoate. (2R,3S)-3-Isopropylmalate + NAD+ <=> 4-Methyl-2-oxopentanoate + CO2 + NADH + H+ (R10052, EC 1.1.1.85). Catalysed by 3-isopropylmalate dehydrogenase: FCF25_14410.
L-Aspartate <=> Oxaloacetate. L-Aspartate + 2-Oxoglutarate <=> Oxaloacetate + L-Glutamate (R00355, EC 2.6.1.1). Catalysed by aspartate aminotransferase: FCF25_00715, FCF25_10880, FCF25_12675, FCF25_14975.
L-Glutamate => L-Glutamine. ATP + L-Glutamate + Ammonia <=> ADP + Orthophosphate + L-Glutamine (R00253, EC 6.3.1.2). Catalysed by glutamine synthetase: glnA (FCF25_07810).
L-Threonine <=> Glycine. L-Threonine <=> Glycine + Acetaldehyde (R00751, EC 4.1.2.48). Catalysed by threonine aldolase: FCF25_07795.
Glycine <=> L-Serine. 5,10-Methylenetetrahydrofolate + Glycine + H2O <=> Tetrahydrofolate + L-Serine (R00945, EC 2.1.2.1). Catalysed by glycine hydroxymethyltransferase: FCF25_05510.
L-Serine => Pyruvate. L-Serine <=> Pyruvate + Ammonia (R00220, EC 4.3.1.19). Catalysed by threonine dehydratase: FCF25_04350, FCF25_08355, FCF25_14275.
O-Phospho-L-serine => L-Cysteine. O-Phospho-L-serine + Hydrogen sulfide <=> L-Cysteine + Orthophosphate (R07274, EC 2.5.1.47). Catalysed by cysteine synthase: FCF25_15210.
L-Histidinol => L-Histidine. L-Histidinol + 2 NAD+ + H2O <=> L-Histidine + 2 NADH + 2 H+ (R01158, EC 1.1.1.23). Catalysed by histidinol dehydrogenase: hisD.
L-Leucine <=> 4-Methyl-2-oxopentanoate. L-Leucine + 2-Oxoglutarate <=> 4-Methyl-2-oxopentanoate + L-Glutamate (R01090, EC 2.6.1.42). Catalysed by branched-chain amino acid aminotransferase: FCF25_08490, FCF25_10950.

Modules complete in this genome
Valine/isoleucine biosynthesis, pyruvate => valine / 2-oxobutanoate => isoleucine (M00019)
Cysteine biosynthesis, serine => cysteine (M00021)
Tryptophan biosynthesis, chorismate => tryptophan (M00023)
Histidine biosynthesis, PRPP => histidine (M00026)
Citrate cycle, first carbon oxidation, oxaloacetate => 2-oxoglutarate (M00010)
Glycolysis, core module involving three-carbon compounds (M00002)
PRPP biosynthesis, ribose-5P => PRPP (M00005)
Threonine biosynthesis, aspartate => homoserine => threonine (M00018)
Ornithine biosynthesis, mediated by LysW, glutamate => ornithine (M00763)
Isoleucine biosynthesis, pyruvate => 2-oxobutanoate (M00535)
Isoleucine biosynthesis, threonine => 2-oxobutanoate => isoleucine (M00570)
Leucine biosynthesis, 2-oxoisovalerate => 2-oxoisocaproate (M00432)
Arginine biosynthesis, ornithine => arginine (M00844)
